Cardiolipin Biosynthesis CL(18:0/18:1(11Z)/18:3(6Z,9Z,12Z)/22:1(13Z)) (SMP0081375, PW082391)

Organism: Arabidopsis thaliana
Category: Metabolite Pathway / Metabolic

Summary
Cardiolipin (CL) is an important component of the inner mitochondrial membrane, and it is essential for the optimal function of numerous enzymes that are involved in mitochondrial energy metabolism (Wikipedia). Cardiolipin biosynthesis occurs mainly in the mitochondria. All membrane-localized enzymes are coloured dark green in the image. First, dihydroxyacetone phosphate (or glycerone phosphate) from glycolysis is used by the chloroplastic enzyme glycerol-3-phosphate dehydrogenase [NAD(+)] to synthesize sn-glycerol 3-phosphate. Second, the mitochondrial enzyme glycerol-3-phosphate acyltransferase esterifies an acyl-group to the sn-1 position of sn-glycerol 3-phosphate to form 1-acyl-sn-glycerol 3-phosphate (lysophosphatidic acid or LPA). Third, the enzyme 1-acyl-sn-glycerol-3-phosphate acyltransferase converts LPA into phosphatidic acid (PA or 1,2-diacyl-sn-glycerol 3-phosphate) by esterifying an acyl-group to the sn-2 position of the glycerol backbone. PA is then transferred to the inner mitochondrial membrane to continue cardiolipin synthesis. Fourth, magnesium-dependent phosphatidate cytidylyltransferase catalyzes the conversion of PA into CDP-diacylglycerol. Fifth, CDP-diacylglycerol--glycerol-3-phosphate 3-phosphatidyltransferase synthesizes phosphatidylglycerophosphate (PGP). Sixth, phosphatidylglycerophosphatase and protein-tyrosine phosphatase dephosphorylates PGP to form phosphatidylglycerol (PG). Last, cardiolipin synthase catalyzes the synthesis of cardiolipin by transferring a phosphatidyl group from a second CDP-diacylglycerol to PG. It requires a divalent metal cation cofactor.

Proteins
Cardiolipin synthase (CMP-forming), mitochondrial (CLS, Q93YW7); Phosphatidate cytidylyltransferase 1 (CDS1, O04928); 1-acyl-sn-glycerol-3-phosphate acyltransferase 3 (LPAT3, Q9SYC8); Putative dual specificity protein phosphatase DSP8 (AT2G35680, Q9ZQP1); glycerol-3-phosphate acyltransferase 1 (GPAT1, Q9SHJ5); CDP-diacylglycerol--glycerol-3-phosphate 3-phosphatidyltransferase 1, chloroplastic (PGP1, O80952); Glycerol-3-phosphate dehydrogenase [NAD(+)] 1, chloroplastic (DHAPRD, Q9SCX9)

Metabolites
CDP-DG(18:0/18:1(11Z)); CDP-DG(18:3(6Z,9Z,12Z)/22:1(13Z)); CL(18:0/18:1(11Z)/18:3(6Z,9Z,12Z)/22:1(13Z)); Coenzyme A; Cytidine monophosphate; Cytidine triphosphate; Dihydroxyacetone phosphate; Glycerol 3-phosphate; Hydrogen Ion; LPA(18:0/0:0); NAD; NADH; PA(18:0/18:1(11Z)); PG(18:0/18:1(11Z)); PGP(18:0/18:1(11Z)); Phosphate; Pyrophosphate; Stearoyl-CoA; Water; cis-Vaccenoyl-CoA

Reactions and transport
1. NADH + Dihydroxyacetone phosphate + Hydrogen Ion => NAD + Glycerol 3-phosphate; catalysed by Glycerol-3-phosphate dehydrogenase [NAD(+)], chloroplastic (DHAPRD)
2. Stearoyl-CoA + Glycerol 3-phosphate => Coenzyme A + LPA(18:0/0:0); catalysed by glycerol-3-phosphate acyltransferase 1 (GPAT1)
3. LPA(18:0/0:0) + cis-Vaccenoyl-CoA => Coenzyme A + PA(18:0/18:1(11Z)); catalysed by 1-acyl-sn-glycerol-3-phosphate acyltransferase 3 (LPAT3)
4. Transport: PA(18:0/18:1(11Z)) [Mitochondrial Outer Membrane] => PA(18:0/18:1(11Z)) [Mitochondrial Inner Membrane]
5. Cytidine triphosphate + PA(18:0/18:1(11Z)) => CDP-DG(18:0/18:1(11Z)) + Pyrophosphate; catalysed by Phosphatidate cytidylyltransferase 1 (CDS1); EC 2.7.7.41
6. CDP-DG(18:0/18:1(11Z)) + Glycerol 3-phosphate => Cytidine monophosphate + PGP(18:0/18:1(11Z)); catalysed by CDP-diacylglycerol--glycerol-3-phosphate 3-phosphatidyltransferase 1, chloroplastic (PGP1); EC 2.7.8.5
7. Water + PGP(18:0/18:1(11Z)) => PG(18:0/18:1(11Z)) + Phosphate; catalysed by Putative dual specificity protein phosphatase DSP8 (AT2G35680)
8. PG(18:0/18:1(11Z)) + CDP-DG(18:3(6Z,9Z,12Z)/22:1(13Z)) => Cytidine monophosphate + CL(18:0/18:1(11Z)/18:3(6Z,9Z,12Z)/22:1(13Z)); catalysed by Cardiolipin synthase (CMP-forming), mitochondrial (CLS)

Linked pathways
Glycolysis via Dihydroxyacetone phosphate

References
PMID 22409430, PMID 22303259, PMID 9628582, PMID 27862469, PMID 14593172, PMID 12897259, PMID 11130712, PMID 14993207, PMID 9085581, PMID 12068104, PMID 10617197